Fatty acid elongation in Shigella flexneri 2a str. 301
Subsystem of KBase model GCF_000006925.2, a genome-scale metabolic model of Shigella flexneri 2a str. 301. It holds 17 reactions and 5 genes.
The model file names no subsystems; reactions are grouped by the subsystem or pathway that their identifiers have in BiGG, VMH, KEGG or MetaCyc, so a group may be only a fragment of its pathway.

- NAD + (S)-3-Hydroxyhexadecanoyl-CoA <=> NADH + H+ + 3-Oxopalmitoyl-CoA in the cytosol. (S)-3-Hydroxyhexadecanoyl-CoA:NAD+ oxidoreductase (EC 1.1.1.211, 1.1.1.35), encoded by fadJ [SF2419] and fadB [SF3922].
- Acetyl-CoA + Myristoyl-CoA <=> CoA + 3-Oxopalmitoyl-CoA in the cytosol. myristoyl-CoA:acetylCoA C-myristoyltransferase (EC 2.3.1.155, 2.3.1.16), encoded by fadI [SF2420] and fadA [SF3921].
- Acetyl-CoA + Hexanoyl-CoA <=> CoA + 3-Oxooctanoyl-CoA in the cytosol. Hexanoyl-CoA:acetyl-CoA C-acyltransferase (EC 2.3.1.16), encoded by fadI [SF2420] and fadA [SF3921].
- NAD + (S)-Hydroxyoctanoyl-CoA <=> NADH + H+ + 3-Oxooctanoyl-CoA in the cytosol. (S)-Hydroxyoctanoyl-CoA:NAD+ oxidoreductase (EC 1.1.1.211, 1.1.1.35), encoded by fadJ [SF2419] and fadB [SF3922].
- (S)-Hydroxydecanoyl-CoA <=> H2O + (2E)-Decenoyl-CoA in the cytosol. (S)-Hydroxydecanoyl-CoA hydro-lyase (EC 4.2.1.17, 4.2.1.74), encoded by fadJ [SF2419] and fadB [SF3922].
- (S)-3-Hydroxydodecanoyl-CoA <=> H2O + (2E)-Dodecenoyl-CoA in the cytosol. (S)-3-Hydroxydodecanoyl-CoA hydro-lyase (EC 4.2.1.17, 4.2.1.74), encoded by fadJ [SF2419] and fadB [SF3922].
- NAD + (S)-3-Hydroxytetradecanoyl-CoA <=> NADH + H+ + 3-Oxotetradecanoyl-CoA in the cytosol. (S)-3-Hydroxytetradecanoyl-CoA:NAD+ oxidoreductase (EC 1.1.1.211, 1.1.1.35), encoded by fadJ [SF2419] and fadB [SF3922].
- Acetyl-CoA + Lauroyl-CoA <=> CoA + 3-Oxotetradecanoyl-CoA in the cytosol. Lauroyl-CoA:acetyl-CoA C-acyltransferase (EC 2.3.1.16), encoded by fadI [SF2420] and fadA [SF3921].
- (S)-3-Hydroxyhexadecanoyl-CoA <=> H2O + (2E)-Hexadecenoyl-CoA in the cytosol. (S)-3-Hydroxyhexadecanoyl-CoA hydro-lyase (EC 4.2.1.17, 4.2.1.74), encoded by fadJ [SF2419] and fadB [SF3922].
- NAD + (S)-Hydroxydecanoyl-CoA <=> NADH + H+ + 3-Oxodecanoyl-CoA in the cytosol. (S)-Hydroxydecanoyl-CoA:NAD+ oxidoreductase (EC 1.1.1.211, 1.1.1.35), encoded by fadJ [SF2419] and fadB [SF3922].
- Acetyl-CoA + Octanoyl-CoA <=> CoA + 3-Oxodecanoyl-CoA in the cytosol. Octanoyl-CoA:acetyl-CoA C-acyltransferase (EC 2.3.1.16), encoded by fadI [SF2420] and fadA [SF3921].
- (S)-Hydroxyoctanoyl-CoA <=> H2O + (2E)-Octenoyl-CoA in the cytosol. (S)-Hydroxyoctanoyl-CoA hydro-lyase (EC 4.2.1.17, 4.2.1.74), encoded by fadJ [SF2419] and fadB [SF3922].
- Acetyl-CoA + Decanoyl-CoA <=> CoA + 3-Oxododecanoyl-CoA in the cytosol. Decanoyl-CoA:acetyl-CoA C-acyltransferase (EC 2.3.1.16), encoded by fadI [SF2420] and fadA [SF3921].
- NAD + (S)-3-Hydroxydodecanoyl-CoA <=> NADH + H+ + 3-Oxododecanoyl-CoA in the cytosol. (S)-3-Hydroxydodecanoyl-CoA:NAD+ oxidoreductase (EC 1.1.1.211, 1.1.1.35), encoded by fadJ [SF2419] and fadB [SF3922].
- NAD + (S)-Hydroxyhexanoyl-CoA <=> NADH + H+ + 3-Oxohexanoyl-CoA in the cytosol. (S)-Hydroxyhexanoyl-CoA:NAD+ oxidoreductase (EC 1.1.1.211, 1.1.1.35), encoded by fadJ [SF2419] and fadB [SF3922].
- Acetyl-CoA + Butyryl-CoA <=> CoA + 3-Oxohexanoyl-CoA in the cytosol. butanoyl-CoA:acetyl-CoA C-butanoyltransferase (EC 2.3.1.16, 2.3.1.9), encoded by (fadI [SF2420] and fadA [SF3921]) or (fadI [SF2420] and fadA [SF3921] and yqeF [SF2854]).
- (S)-3-Hydroxytetradecanoyl-CoA <=> H2O + (2E)-Tetradecenoyl-CoA in the cytosol. (S)-3-Hydroxytetradecanoyl-CoA hydro-lyase (EC 4.2.1.17, 4.2.1.74), encoded by fadJ [SF2419] and fadB [SF3922].

Genes: fadJ, fadB, fadI, fadA, yqeF